Protein formation in Homo sapiens
Subsystem of Th17_SpecificModel_matlab (HelikarLab/COMO), a genome-scale metabolic model of Homo sapiens. It holds 2 reactions.

reaction | equation | compartment | EC | gene rule | PMID
PROTEIN_BS: PROTEIN BS | 0.6 L-Alanine + 0.377 L-Arginine + 0.2881 L-Asparagine + 0.359 L-Aspartate + 0.145 L-Cysteine + 0.322 L-Glutamine + 0.386 L-Glutamate + 0.538 Glycine + 0.143 L-Histidine + 0.324 L-Isoleucine + 0.564 L-Leucine + 0.57 L-Lysine + 0.138 L-Methionine + 0.219 L-Phenylalanine + 0.313 L-Proline + 0.43 L-Serine + 0.386 L-Threonine + 0.044 L-Tryptophan + 0.182 L-Tyrosine + 0.416 L-Valine → protein | cytoplasm | - | - | -
Boundary reactions, cytoplasm, leaves the system: protein.